# Cardiolipin Biosynthesis CL(10:0/11:0/17:0/17:0) (SMP0597873)

Organism: Rattus norvegicus
Category: Metabolite Pathway / Metabolic
Propagated by homology from SMP0176039

## Description
Cardiolipin (CL) is an important component of the inner mitochondrial membrane where it constitutes about 20% of the total lipid composition. It is essential for the optimal function of numerous enzymes that are involved in mitochondrial energy metabolism (Wikipedia). Cardiolipin biosynthesis occurs mainly in the mitochondria, but there also exists an alternative synthesis route for CDP-diacylglycerol that takes place in the endoplasmic reticulum. This second route may supplement this pathway. All membrane-localized enzymes are coloured dark green in the image. First, dihydroxyacetone phosphate (or glycerone phosphate) from glycolysis is used by the cytosolic enzyme glycerol-3-phosphate dehydrogenase [NAD(+)] to synthesize sn-glycerol 3-phosphate. Second, the mitochondrial outer membrane enzyme glycerol-3-phosphate acyltransferase esterifies an acyl-group to the sn-1 position of sn-glycerol 3-phosphate to form 1-acyl-sn-glycerol 3-phosphate (lysophosphatidic acid or LPA). Third, the enzyme 1-acyl-sn-glycerol-3-phosphate acyltransferase converts LPA into phosphatidic acid (PA or 1,2-diacyl-sn-glycerol 3-phosphate) by esterifying an acyl-group to the sn-2 position of the glycerol backbone. PA is then transferred to the inner mitochondrial membrane to continue cardiolipin synthesis. Fourth, magnesium-dependent phosphatidate cytidylyltransferase catalyzes the conversion of PA into CDP-diacylglycerol. Fifth, CDP-diacylglycerol--glycerol-3-phosphate 3-phosphatidyltransferase synthesizes phosphatidylglycerophosphate (PGP). Sixth, phosphatidylglycerophosphatase and protein-tyrosine phosphatase dephosphorylates PGP to form phosphatidylglycerol (PG). Last, cardiolipin synthase catalyzes the synthesis of cardiolipin by transferring a phosphatidyl group from a second CDP-diacylglycerol to PG. It requires a divalent metal cation cofactor.

## References
PMID 15057822, PMID 22673903, PMID 15489334, PMID 15632090